purine nucleobases degradation II (anaerobic) in Gemmata massiliana
Subsystem of Gemmata_massiliana (AuReMe/HoloInteract), a genome-scale metabolic model of Gemmata massiliana. It holds 5 reactions and 4 genes.

reaction | equation | compartment | EC | gene rule | PMID
acetate/propionate family kinase | ATP + acetate <-> ADP + acetyl phosphate | cytosol | - | SOIL9_RS30870 | -
formyltetrahydrofolate deformylase | an N10-formyltetrahydrofolate + H2O -> a tetrahydrofolate + formate + H+ | cytosol | - | SOIL9_RS19315 | -
serine hydroxymethyltransferase | L-serine + a tetrahydrofolate <-> glycine + a 5,10-methylenetetrahydrofolate + H2O | cytosol | - | SOIL9_RS29505 | -
bifunctional 5,10-methylenetetrahydrofolate dehydrogenase/5,10-methenyltetrahydrofolate cyclohydrolase | a 5,10-methylenetetrahydrofolate + NADP+ <-> a 5,10-methenyltetrahydrofolate + NADPH | cytosol | - | SOIL9_RS26590 | -
bifunctional 5,10-methylenetetrahydrofolate dehydrogenase/5,10-methenyltetrahydrofolate cyclohydrolase | a 5,10-methenyltetrahydrofolate + H2O <-> an N10-formyltetrahydrofolate + H+ | cytosol | - | SOIL9_RS26590 | -

Genes: SOIL9_RS30870, SOIL9_RS19315, SOIL9_RS29505, SOIL9_RS26590